Cardiolipin Biosynthesis CL(16:1(9Z)/16:1(9Z)/18:1(11Z)/20:0) (SMP0083958, PW084976)

Organism: Caenorhabditis elegans
Category: Metabolite Pathway / Metabolic

Summary
Cardiolipin (CL) is an important component of the inner mitochondrial membrane where it constitutes about 20% of the total lipid composition. It is essential for the optimal function of numerous enzymes that are involved in mitochondrial energy metabolism (Wikipedia). Cardiolipin biosynthesis occurs mainly in the mitochondria, but there also exists an alternative synthesis route for CDP-diacylglycerol that takes place in the endoplasmic reticulum. This second route may supplement this pathway. All membrane-localized enzymes are coloured dark green in the image. First, dihydroxyacetone phosphate (or glycerone phosphate) from glycolysis is used by the cytosolic enzyme glycerol-3-phosphate dehydrogenase [NAD(+)] to synthesize sn-glycerol 3-phosphate. Second, the mitochondrial outer membrane enzyme glycerol-3-phosphate acyltransferase esterifies an acyl-group to the sn-1 position of sn-glycerol 3-phosphate to form 1-acyl-sn-glycerol 3-phosphate (lysophosphatidic acid or LPA). Third, the enzyme 1-acyl-sn-glycerol-3-phosphate acyltransferase converts LPA into phosphatidic acid (PA or 1,2-diacyl-sn-glycerol 3-phosphate) by esterifying an acyl-group to the sn-2 position of the glycerol backbone. PA is then transferred to the inner mitochondrial membrane to continue cardiolipin synthesis. Fourth, magnesium-dependent phosphatidate cytidylyltransferase catalyzes the conversion of PA into CDP-diacylglycerol. Fifth, CDP-diacylglycerol--glycerol-3-phosphate 3-phosphatidyltransferase synthesizes phosphatidylglycerophosphate (PGP). Sixth, phosphatidylglycerophosphatase and protein-tyrosine phosphatase dephosphorylates PGP to form phosphatidylglycerol (PG). Last, cardiolipin synthase catalyzes the synthesis of cardiolipin by transferring a phosphatidyl group from a second CDP-diacylglycerol to PG.

Proteins
Probable glycerol-3-phosphate dehydrogenase 2 (gpdh-2, P34517); Probable cardiolipin synthase (CMP-forming) (crls-1, O01916); Uncharacterized protein (F13D11.3, Q19388); CDP-diacylglycerol--glycerol-3-phosphate 3-phosphatidyltransferase (pgs-1, Q9BL79); Phosphatidate cytidylyltransferase (cdgs-1, P53439); Putative 1-acyl-sn-glycerol-3-phosphate acyltransferase acl-1 (acl-1, Q93841); Probable glycerol-3-phosphate acyltransferase, mitochondrial (acl-6, Q22949)

Metabolites
CDP-DG(16:1(9Z)/16:1(9Z)); CDP-DG(18:1(11Z)/20:0); CL(16:1(9Z)/16:1(9Z)/18:1(11Z)/20:0); Coenzyme A; Cytidine monophosphate; Cytidine triphosphate; Dihydroxyacetone phosphate; Glycerol 3-phosphate; Hydrogen Ion; LPA(16:1(9Z)/0:0); NAD; NADH; PA(16:1(9Z)/16:1(9Z)); PG(16:1(9Z)/16:1(9Z)); PGP(16:1(9Z)/16:1(9Z)); Palmitoleyl-CoA; Phosphate; Pyrophosphate; Water

Reactions and transport
1. NADH + Dihydroxyacetone phosphate + Hydrogen Ion => NAD + Glycerol 3-phosphate; enzyme: Glycerol-3-phosphate dehydrogenase [NAD(+)], cytoplasmic (gpdh-2)
2. Palmitoleyl-CoA + Glycerol 3-phosphate => Coenzyme A + LPA(16:1(9Z)/0:0); enzyme: Probable glycerol-3-phosphate acyltransferase, mitochondrial (acl-6)
3. LPA(16:1(9Z)/0:0) + Palmitoleyl-CoA => Coenzyme A + PA(16:1(9Z)/16:1(9Z)); enzyme: Putative 1-acyl-sn-glycerol-3-phosphate acyltransferase acl-1 (acl-1)
4. Transport: PA(16:1(9Z)/16:1(9Z)) [Mitochondrial Outer Membrane] => PA(16:1(9Z)/16:1(9Z)) [Mitochondrial Inner Membrane]
5. Cytidine triphosphate + PA(16:1(9Z)/16:1(9Z)) => CDP-DG(16:1(9Z)/16:1(9Z)) + Pyrophosphate; enzyme: Phosphatidate cytidylyltransferase (cdgs-1); EC 2.7.7.41
6. CDP-DG(16:1(9Z)/16:1(9Z)) + Glycerol 3-phosphate => Cytidine monophosphate + PGP(16:1(9Z)/16:1(9Z)); enzyme: CDP-diacylglycerol--glycerol-3-phosphate 3-phosphatidyltransferase (pgs-1); EC 2.7.8.5
7. PGP(16:1(9Z)/16:1(9Z)) + Water => PG(16:1(9Z)/16:1(9Z)) + Phosphate; enzyme: Uncharacterized protein (F13D11.3)
8. PG(16:1(9Z)/16:1(9Z)) + CDP-DG(18:1(11Z)/20:0) => CL(16:1(9Z)/16:1(9Z)/18:1(11Z)/20:0) + Cytidine monophosphate; enzyme: Probable cardiolipin synthase (CMP-forming) (crls-1)

Linked pathways
Glycolysis via Dihydroxyacetone phosphate

References
PMID 22409430, PMID 28978773, PMID 26121959, PMID 7906398, PMID 9851916, PMID 24449268